One subsystem of Path2Models BMID000000141092, a genome-scale metabolic model of Escherichia coli (strain UTI89 / UPEC): 8 reactions and 16 genes.
The model assigns no subsystems; reactions are grouped by the KEGG pathway of their KEGG reaction, so a group may be only a fragment of its pathway. Arrows are two-way because the pipeline did not curate directions.

reaction | equation | compartment | EC | gene rule | PMID
acetyl-CoA:phosphate acetyltransferase | CoA + acetyl phosphate(2-) ⇌ acetyl-CoA(4-) + phosphate | intracellular | 2.3.1.8 | UTI89_C2581 or UTI89_C2782 or MetaCyc_GHPQ_2563_MONOMER or MetaCyc_GHPQ_2763_MONOMER | -
3-Sulfo-L-alanine carboxy-lyase (taurine-forming) | H(+) + L-cysteate(1-) ⇌ CO(2) + taurine | intracellular | 4.1.1.-, 4.1.1.15, 4.1.1.29 | UTI89_C1707 or UTI89_C4049 | -
Taurine, 2-oxoglutarate:O2 oxidoreductase (sulfite-forming) | CO(2) + ammonioacetaldehyde + succinate(2-) + HSO(3)(-) ⇌ 2-oxoglutarate + taurine + dioxygen | intracellular | 1.14.11.17 | UTI89_C0387 or MetaCyc_GHPQ_382_MONOMER | -
L-glutamate:NAD+ oxidoreductase (deaminating) | H2O + NAD(+) + L-glutamate ⇌ H(+) + NADH(2-) + NH4(+) + 2-oxoglutarate | intracellular | 1.4.1.2, 1.4.1.3, 1.4.1.4 | UTI89_C1957 or UTI89_C1000 or UTI89_C3649 or UTI89_C3650 | -
L-Alanine:NAD+ oxidoreductase (deaminating) | H2O + L-alanine zwitterion + NAD(+) ⇌ H(+) + NADH(2-) + NH4(+) + pyruvate | intracellular | 1.4.1.1 | UTI89_C2572 | -
(5-L-glutamyl)-peptide:taurine 5-glutamyltransferase | taurine + (5-L-Glutamyl)-peptide ⇌ a peptide + 5-Glutamyl-taurine | intracellular | 2.3.2.2 | UTI89_C3954 | -
3-Sulfino-L-alanine carboxy-lyase | H(+) + 3-sulfino-L-alanine ⇌ CO(2) + hypotaurine zwitterion | intracellular | 4.1.1.15, 4.1.1.29 | UTI89_C1707 or UTI89_C4049 | -
ATP:acetate phosphotransferase | acetyl phosphate(2-) + ADP ⇌ acetate + ATP | intracellular | 2.7.2.1, 2.7.2.15 | UTI89_C2579 or MetaCyc_GHPQ_2561_MONOMER | -

Subsystem: Taurine and hypotaurine metabolism